L-valine degradation II in Serinicoccus marinus
Subsystem of Serinicoccus-marinus (paromita98/RECONSTRUCTION-OF-GENOME-SCALE-METABOLIC-MODEL), a genome-scale metabolic model of Serinicoccus marinus. It holds 21 reactions and 3 genes.

1. Ethanol:NAD+ oxidoreductase (rxn00543_c0), EC 1.1.1.1
   NAD + Ethanol ⇌ H+ + NADH + Acetaldehyde  (cytosol)

2. Glycerol:NAD+ oxidoreductase (rxn00763_c0), EC 1.1.1.21, 1.1.1.139
   NAD + Glycerol ⇌ H+ + NADH + D-Glyceraldehyde  (cytosol)
   Genes: NZ_CP043808_1_1669640_1670455 or NZ_CP043808_1_2818949_2818134

3. L-Leucine:2-oxoglutarate aminotransferase (rxn00806_c0), EC 2.6.1.42
   2-Oxoglutarate + L-Leucine ⇌ L-Glutamate + 4MOP  (cytosol)
   Genes: NZ_CP043808_1_712920_713936

4. L-Valine:2-oxoglutarate aminotransferase (rxn00903_c0), EC 2.6.1.42
   2-Oxoglutarate + L-Valine ⇌ L-Glutamate + 3-Methyl-2-oxobutanoate  (cytosol)
   Genes: NZ_CP043808_1_712920_713936

5. L-Isoleucine:2-oxoglutarate aminotransferase (rxn01575_c0), EC 2.6.1.42
   2-Oxoglutarate + L-Isoleucine ⇌ L-Glutamate + 3MOP  (cytosol)
   Genes: NZ_CP043808_1_712920_713936

6. (3S)-3-Methyl-2-oxopentanoate carboxy-lyase (rxn02748_c0), EC 4.1.1.72
   H+ + 3MOP → CO2 + 2-Methylbutanal  (cytosol)

7. Retinol:NAD+ oxidoreductase (rxn01530_c0), EC 1.1.1.1
   NAD + Retinol ⇌ H+ + NADH + Retinal  (cytosol)

8. Propane-1,3-diol:NAD+ 1-oxidoreductase (rxn01710_c0), EC 1.1.1.1
   H+ + NADH + Propanal ⇌ NAD + Optal  (cytosol)

9. Phenylethylalcohol:NAD+ oxidoreductase (rxn01902_c0), EC 1.1.1.1
   NAD + 2-phenylethanol ⇌ H+ + NADH + alpha-Tolualdehyde  (cytosol)

10. 4-Hydroxyphenylethanol:NAD+ oxidoreductase (rxn02996_c0), EC 1.1.1.1
   NAD + Tyrosol ⇌ H+ + NADH + 4-Hydroxyphenylacetaldehyde  (cytosol)

11. rxn03282 (rxn03282_c0), EC 1.1.1.1
   NAD + 5beta-Cholestane-3alpha,7alpha,26-triol ⇌ H+ + NADH + 3alpha,7alpha-Dihydroxy-5beta-cholestan-26-al  (cytosol)

12. 3,4-Dihydroxyphenylethyleneglycol:NAD+ oxidoreductase (rxn03333_c0), EC 1.1.1.1
   NAD + 3,4-Dihydroxyphenylethyleneglycol ⇌ H+ + NADH + 3,4-Dihydroxymandelaldehyde  (cytosol)

13. 3-Methylbutanol:NAD(P) oxidoreductase (rxn03955_c0), EC 1.1.1.1
   NAD + Isoamyl alcohol ⇌ H+ + NADH + 3-Methylbutanal  (cytosol)

14. 1-hydroxymethylnaphthalene:NAD+ oxidoreductase (rxn04726_c0), EC 1.1.1.1
   NAD + 1-Naphthalenemethanol ⇌ H+ + NADH + 1-Naphthaldehyde  (cytosol)

15. (2-naphthyl)methanol:NAD+ oxidoreductase (rxn04736_c0), EC 1.1.1.1
   NAD + (2-Naphthyl)methanol ⇌ H+ + NADH + 2-Naphthaldehyde  (cytosol)

16. Trichloroethanol:NAD+ oxidoreductase (rxn04908_c0), EC 1.1.1.1
   H+ + NADH + Chloral hydrate → H2O + NAD + Trichloroethanol  (cytosol)

17. alcophosphamide:NAD+ oxidoreductase (rxn11809_c0), EC 1.1.1.1
   H+ + NADH + Aldophosphamide ⇌ NAD + Alcophosphamide  (cytosol)

18. 2-phenyl-1,3-propanediol monocarbamate:NAD+ oxidoreductase (rxn11834_c0), EC 1.1.1.1
   NAD + 2-Phenyl-1,3-propanediol monocarbamate ⇌ H+ + NADH + 3-Carbamoyl-2-phenylpropionaldehyde  (cytosol)

19. 4-hydroxy-5-phenyltetrahydro-1,3-oxazin-2-one:NAD+ oxidoreductase (rxn11838_c0), EC 1.1.1.1
   NAD + 4-Hydroxy-5-phenyltetrahydro-1,3-oxazin-2-one ⇌ H+ + NADH + 5-Phenyl-1,3-oxazinane-2,4-dione  (cytosol)

20. trans-3-Chloro-2-propene-1-ol:NAD+ oxidoreductase (rxn14054_c0), EC 1.1.1.1
   NAD + trans-3-Chloro-2-propene-1-ol ⇌ H+ + NADH + 3-Chloroallyl aldehyde  (cytosol)

21. cis-3-Chloro-2-propene-1-ol:NAD+ oxidoreductase (rxn14089_c0), EC 1.1.1.1
   NAD + cis-3-Chloro-2-propene-1-ol ⇌ H+ + NADH + cis-3-Chloroallyl aldehyde  (cytosol)